AGORA2 Bordetella hinzii OH87 BAL007II: genome-scale metabolic model of Bordetella hinzii OH87 BAL007II (version 2.01)
AGORA2 reconstructs the metabolism of human-associated microbes: drafts from KBase/ModelSEED refined with the DEMETER pipeline (Heinken et al. 2023, PMID 36658342).

The model has 1640 reactions, 1411 metabolites and 924 genes. Metabolites by compartment: cytosol 1145, extracellular space 133, periplasm 133.

Subsystems (reactions, genes):
- Transport, periplasmatic: 282, 0
- Glycerophospholipid metabolism: 225, 28
- Fatty acid synthesis: 156, 79
- Exchange/demand reaction: 144, 104
- Nucleotide interconversion: 54, 33
- Cell wall biosynthesis: 47, 26
- Valine, leucine, and isoleucine metabolism: 41, 80
- Lipopolysaccharide biosynthesis: 30, 18
- Reactions with no subsystem: 28, 18
- Arginine and proline metabolism: 26, 31
- Folate metabolism: 24, 16
- Glycolysis/gluconeogenesis: 22, 44
- Ubiquinone and other terpenoid-quinone biosynthesis: 20, 13
- Citric acid cycle: 20, 32
- Methionine and cysteine metabolism: 19, 23
- Glycine, serine, alanine, and threonine metabolism: 19, 47
- Glyoxylate and dicarboxylate metabolism: 18, 33
- Phenylalanine metabolism: 18, 26
- Peptide metabolism: 18, 6
- Histidine metabolism: 18, 32
- Pyruvate metabolism: 17, 40
- NAD metabolism: 17, 13
- Terpenoid backbone biosynthesis: 17, 10
- Pyrimidine catabolism: 16, 11
- Tryptophan metabolism: 15, 25
- Propanoate metabolism: 14, 31
- Vitamin B12 metabolism: 13, 5
- Vitamin B2 metabolism: 13, 12
- Pentose phosphate pathway: 12, 20
- Glutamate metabolism: 12, 16
- Purine synthesis: 12, 12
- CoA synthesis: 11, 12
- Butanoate metabolism: 11, 31
- Vitamin B6 metabolism: 11, 7
- Purine catabolism: 11, 7
- Aminosugar metabolism: 11, 15
- Alanine and aspartate metabolism: 11, 25
- Pentose and glucuronate interconversions: 10, 12
- Fatty acid oxidation: 10, 16
- Pyrimidine synthesis: 10, 17
- Tyrosine metabolism: 9, 22
- Lysine metabolism: 9, 8
- Urea cycle: 9, 13
- Fructose and mannose metabolism: 9, 9
- Glutathione metabolism: 8, 17
- Starch and sucrose metabolism: 8, 5
- Heme synthesis: 8, 10
- Benzoate degradation: 7, 13
- Thiamine metabolism: 7, 9
- Biotin metabolism: 7, 14
- Sulfur metabolism: 7, 11
- Beta-alanine metabolism: 6, 18
- Galactose metabolism: 6, 12
- Cholesterol metabolism: 6, 7
- Unassigned: 5, 6
- Ascorbate and aldarate metabolism: 3, 3
- Nucleotide salvage pathway: 3, 3
- Naphthalene degradation: 3, 2
- Inositol phosphate metabolism: 3, 2
- Others: 3, 4
- ROS detoxification: 3, 9
- Polycyclic aromatic hydrocarbon degradation: 2, 2
- Aminobenzoate degradation: 2, 2
- Methane metabolism: 2, 1
- Nucleotide sugar metabolism: 2, 4
- tRNA Charging: 2, 2
- Tetrahydrobiopterin metabolism: 2, 2
- Miscellaneous: 2, 5
- Drug metabolism: 2, 0
- Nitrogen metabolism: 2, 1
- Bile acid synthesis: 2, 6
- Selenoamino acid metabolism: 2, 3
- Biosynthesis of siderophore group nonribosomal peptides: 1, 2
- Taurine and hypotaurine metabolism: 1, 1
- Aminophosphonate metabolism: 1, 1
- Oxidative phosphorylation: 1, 1
- Vitamin A metabolism: 1, 5
- Carbon fixation in photosynthetic organisms: 1, 1

Biomass reaction biomass484: 0.0030965 10-Formyltetrahydrofolate + 0.0030965 2-Demethylmenaquinone 8 + 0.0030965 5-Methyltetrahydrofolate + 0.0030965 acyl carrier protein + 0.025011 Peptidoglycan polymer (n subunits) + 0.0030965 Adenosylcobalamin + 0.42793 L-alanine + 0.0030965 S-Adenosyl-L-methionine + 0.2467 L-arginine + 0.20083 L-asparagine + 0.20083 L-aspartate + 40.1102 ATP + 0.0030965 calcium(2+) + 0.0030965 Chloride + 0.010648 cardiolipin (tetraoctadecanoyl, n-C18:0) + 0.010648 cardiolipin (14-methyl-hexadecanoyl, anteiso-C17) + 0.010648 cardiolipin (15-methyl-hexadecanoyl, iso-C17) + 0.0030965 Coenzyme A + 0.0030965 Co2+ + 0.025011 core oligosaccharide lipid A + 0.084104 CTP + 0.0030965 Cu2+ + 0.076146 L-cysteine + 0.010564 dATP + 0.021472 dCTP + 0.021472 dGTP + DNA replication + 0.02504 dTDP-L-rhamnose + 0.010564 dTTP + 0.0030965 Flavin adenine dinucleotide oxidized + 0.0030965 Fe2+ + 0.0030965 Fe3+ + 0.21909 L-glutamine + 0.21909 L-glutamate + 0.50987 Glycine + 0.0030965 Reduced glutathione + 0.13541 GTP + 35.5403 Water + 0.079264 L-histidine + 0.2418 L-isoleucine + 0.0030965 potassium + 0.02504 KDO(2)-lipid IV(A) with laurate + 0.37539 L-leucine + 0.28544 L-lysine + 0.1278 L-methionine + 0.0030965 magnesium + 0.0030965 Mn2+ + 0.0030965 Menaquinone 8 + 0.0030965 Nicotinamide adenine dinucleotide + 0.0030965 Nicotinamide adenine dinucleotide phosphate + 0.010648 phosphatidylethanolamine (dioctadecanoyl, n-C18:0) + 0.010648 Phosphatidylethanolamine (14-methyl-hexadecanoyl, anteiso-C17) + 0.010648 Phosphatidylethanolamine (15-methyl-hexadecanoyl, iso-C17) + 0.010648 Phosphatidylglycerol (dioctadecanoyl, n-C18:0) + 0.010648 Phosphatidylglycerol (14-methyl-hexadecanoyl, anteiso-C17) + 0.010648 Phosphatidylglycerol (15-methyl-hexadecanoyl, iso-C17) + 0.15452 L-phenylalanine + 0.0030965 Protoheme + 0.18435 L-proline + Protein biosynthesis + 0.0030965 Putrescine + 0.0030965 Pyridoxal 5-phosphate + 0.0030965 Ubiquinone-8 + 0.0030965 Riboflavin + RNA transcription + 0.17946 L-serine + 0.0030965 Siroheme + 0.0030965 sulfate + 0.0030965 Spermidine + 0.0030965 5,6,7,8-Tetrahydrofolate + 0.0030965 Thiamine diphosphate + 0.21107 L-threonine + 0.047202 L-tryptophan + 0.12068 L-tyrosine + 0.025011 Undecaprenyl diphosphate + 0.090832 UTP + 0.35223 L-valine + 0.0030965 Zinc => 0.025011 Peptidoglycan polymer (n-1 subunits) + 40 ADP + 0.0030965 apoprotein + Produced biomass + 0.0030965 Cobinamide + 0.0030965 5,6-Dimethylbenzimidazole + 40 proton + 39.9969 hydrogenphosphate + 0.48459 Diphosphate